1496.5999.PATRIC.KEGGprot.bhi (csbl/cdifficile_diet_interactions): genome-scale metabolic model of an organism or community that the file does not name
File 1496.5999.PATRIC.KEGGprot.bhi.sbml in the GitHub repository csbl/cdifficile_diet_interactions.

The model has 1106 reactions, 1206 metabolites and 1214 genes. Metabolites by compartment: cytosol 1159, extracellular 47.
The model file names no subsystems; reactions are grouped by the subsystem or pathway that their identifiers have in BiGG, VMH, KEGG or MetaCyc, so a group may be only a fragment of its pathway.

Subsystems (reactions, genes):
- Reactions with no subsystem: 107, 180
- Purine metabolism: 73, 86
- Pyrimidine metabolism: 59, 55
- Exchange and demand reactions: 48, 0
- Transport: 41, 0
- Porphyrin and chlorophyll metabolism: 39, 46
- Glycolysis / Gluconeogenesis: 28, 66
- Cysteine and methionine metabolism: 26, 43
- Fatty acid biosynthesis: 25, 16
- Arginine and proline metabolism: 23, 47
- Alanine, aspartate and glutamate metabolism: 20, 40
- Glycine, serine and threonine metabolism: 19, 30
- Fructose and mannose metabolism: 19, 75
- Amino sugar and nucleotide sugar metabolism: 17, 25
- Pentose phosphate pathway: 16, 32
- Nicotinate and nicotinamide metabolism: 16, 18
- Starch and sucrose metabolism: 16, 33
- Histidine metabolism: 15, 21
- Methane metabolism: 15, 29
- Ubiquinone and other terpenoid-quinone biosynthesis: 15, 27
- Phenylalanine, tyrosine and tryptophan biosynthesis: 15, 24
- One carbon pool by folate: 14, 8
- Glycerophospholipid metabolism: 13, 20
- Phenylalanine metabolism: 13, 34
- Galactose metabolism: 13, 39
- Lysine biosynthesis: 13, 37
- Valine, leucine and isoleucine biosynthesis: 13, 7
- Pantothenate and CoA biosynthesis: 13, 14
- Terpenoid backbone biosynthesis: 12, 14
- Folate biosynthesis: 12, 17
- Biosynthesis of unsaturated fatty acids: 11, 5
- Vitamin B6 metabolism: 10, 6
- Riboflavin metabolism: 10, 13
- Tryptophan metabolism: 10, 11
- Glyoxylate and dicarboxylate metabolism: 9, 18
- Pyruvate metabolism: 9, 25
- Thiamine metabolism: 9, 16
- Selenocompound metabolism: 8, 26
- Propanoate metabolism: 8, 14
- Glutathione metabolism: 8, 8
- Drug metabolism - other enzymes: 8, 13
- Peptidoglycan biosynthesis: 8, 10
- Pentose and glucuronate interconversions: 8, 16
- Fatty Acid Degradation: 8, 17
- Nitrogen metabolism: 7, 18
- Chloroalkane and chloroalkene degradation: 7, 9
- Glycerolipid metabolism: 7, 13
- Butanoate metabolism: 7, 16
- Chlorocyclohexane and chlorobenzene degradation: 7, 4
- Toluene degradation: 7, 4
- Streptomycin biosynthesis: 6, 17
- Glucosinolate biosynthesis: 6, 1
- Valine, leucine and isoleucine degradation: 6, 3
- Sulfur metabolism: 5, 6
- Ascorbate and aldarate metabolism: 5, 14
- Tyrosine metabolism: 5, 7
- Citrate cycle (TCA cycle): 5, 5
- Cyanoamino acid metabolism: 5, 5
- Benzoate degradation: 4, 9
- Lipopolysaccharide biosynthesis: 4, 4
- D-Glutamine and D-glutamate metabolism: 4, 5
- beta-Alanine metabolism: 4, 4
- Aminobenzoate degradation: 4, 8
- Lysine degradation: 4, 4
- Phenylpropanoid biosynthesis: 4, 4
- D-Arginine and D-ornithine metabolism: 4, 4
- Monoterpenoid biosynthesis: 4, 1
- Taurine and hypotaurine metabolism: 3, 5
- Biotin metabolism: 3, 4
- Limonene and pinene degradation: 3, 4
- Fluorobenzoate degradation: 3, 3
- Styrene degradation: 3, 6
- Drug metabolism - cytochrome P450: 3, 2
- D-Alanine metabolism: 3, 9
- fatty acid beta-oxidation II (peroxisome): 3, 6
- Lipoic acid metabolism: 3, 4
- molybdenum cofactor biosynthesis: 2, 8
- Butirosin and neomycin biosynthesis: 2, 3
- Naphthalene degradation: 2, 5
- Carbon fixation pathways in prokaryotes: 2, 2
- Phosphonate and phosphinate metabolism: 2, 2
- Caprolactam degradation: 2, 4
- Carbon fixation in photosynthetic organisms: 2, 8
- dTDP-3-acetamido-alpha-D-fucose biosynthesis: 2, 2
- Fatty acid elongation: 2, 5
- Inositol phosphate metabolism: 2, 3
- Arachidonic acid metabolism: 2, 1
- Synthesis and degradation of ketone bodies: 2, 2
- Sphingolipid metabolism: 2, 2
- Biosynthesis of siderophore group nonribosomal peptides: 2, 2
- superpathway of (Kdo)2-lipid A biosynthesis: 1, 3
- trehalose degradation I (low osmolarity): 1, 6
- S-methyl-5'-thioadenosine degradation III: 1, 5
- glycerol degradation V: 1, 3
- Aminoacyl-tRNA biosynthesis: 1, 1
- Tropane, piperidine and pyridine alkaloid biosynthesis: 1, 2
- Biosynthesis of ansamycins: 1, 6
- Xylene degradation: 1, 1
- pyruvate fermentation to acetate and lactate I: 1, 5
- acetyl-CoA fermentation to butanoate II: 1, 1
- citrate lyase activation: 1, 1
- Biosynthesis of vancomycin group antibiotics: 1, 2
- cyanate degradation: 1, 2
- enterobacterial common antigen biosynthesis: 1, 1
- N-Glycan biosynthesis: 1, 2
- superpathway of cytosolic glycolysis (plants), pyruvate dehydrogenase and TCA cycle: 1, 2
- Metabolism of xenobiotics by cytochrome P450: 1, 2
- Retinol metabolism: 1, 2
- Ether lipid metabolism: 1, 1
- Steroid hormone biosynthesis: 1, 1
- C5-Branched dibasic acid metabolism: 1, 1
- Carotenoid biosynthesis: 1, 1
- vancomycin resistance I: 1, 1
- Geraniol degradation: 1, 1
- Biosynthesis of 12-, 14- and 16-membered macrolides: 1, 1
- nylon-6 oligomer degradation: 1, 1
- Steroid degradation: 1, 1
- rubber biosynthesis: 1, 0
- poly(ribitol phosphate) wall teichoic acid biosynthesis I (B. subtilis): 1, 0
- L-methionine biosynthesis IV (archaea): 1, 0
- nitrogen fixation I (ferredoxin): 1, 0
- iron reduction and absorption: 1, 0
- ATP biosynthesis: 1, 0
- 4-aminophenol degradation: 1, 0
- L-lysine biosynthesis I: 1, 0
- oleoresin monoterpene volatiles biosynthesis: 1, 0
- nitrate reduction I (denitrification): 1, 0
- hydrogen production I: 1, 0

Biomass reaction Biomass Reaction: 0.4 Protein biosynthesis + 0.15 RNA transcription + 0.05 DNA replication + 0.05 Lipid + 0.2 Cell Wall polymer + 0.2 Cofactor Pool + 20 H2O + 20 ATP => Biomass + 20 ADP + 20 Phosphate